KBase model GCF_000023105.1: Glycerolipid metabolism
Organism: Beutenbergia cavernae DSM 12333
4 reactions and 11 genes.
The model file names no subsystems; reactions are grouped by the subsystem or pathway that their identifiers have in BiGG, VMH, KEGG or MetaCyc, so a group may be only a fragment of its pathway.

- ATP + Glycerol ⇌ ADP + H+ + Glycerol-3-phosphate in the cytosol. ATP:glycerol 3-phosphotransferase (EC 2.7.1.30), encoded by BCAV_RS16575.
- NAD + Glycerol ⇌ NADH + H+ + D-Glyceraldehyde in the cytosol. Glycerol:NAD+ oxidoreductase (EC 1.1.1.-, 1.1.1.1, 1.1.1.21), encoded by BCAV_RS11245 and BCAV_RS21070 and BCAV_RS11415 and BCAV_RS06380 and BCAV_RS09190 and BCAV_RS18465.
- H2O + NAD + D-Glyceraldehyde → NADH + 2 H+ + Glycerate in the cytosol. D-Glyceraldehyde:NAD+ oxidoreductase (EC 1.2.1.3), encoded by BCAV_RS01055 and BCAV_RS01050 and BCAV_RS09555.
- ATP + Glycerone ⇌ ADP + H+ + Glycerone-phosphate in the cytosol. ATP:glycerone phosphotransferase (EC 2.7.1.29), encoded by BCAV_RS07785.